bin26.mdl (vicru93/Community-scale-metabolic-modelling-in-AD): superpathway of chorismate metabolism
Organism: an organism or community that the file does not name
4 reactions and 1 gene.
The model file names no subsystems; reactions are grouped by the subsystem or pathway that their identifiers have in BiGG, VMH, KEGG or MetaCyc, so a group may be only a fragment of its pathway.

- H2O + GTP -> Formate + H+ + 7,8-Dihydroneopterin 3'-triphosphate in the cytosol. GTP 7,8-8,9-dihydrolase (EC 3.5.4.16), encoded by bin26.fa_assembly.RAST.CDS.482.
- 1-4-Dihydroxy-2-naphthoate + Farnesylfarnesylgeraniol -> CO2 + PPi + 2-Demethylmenaquinol 8 in the cytosol. 1,4-dihydroxy-2-naphthoate octaprenyltransferase (EC 2.5.1.74), no gene assigned.
- 2-Octaprenyl-3-methyl-5-hydroxy-6-methoxy-1,4-benzoquinol + S-Adenosyl-L-methionine -> S-Adenosyl-homocysteine + H+ + Ubiquinol-8 in the cytosol. 5-demethylubiquinone-8 methyltransferase (EC 2.1.1.64), no gene assigned.
- S-Adenosyl-L-methionine + 2-Octaprenyl-6-methoxy-1,4-benzoquinol -> S-Adenosyl-homocysteine + H+ + 2-Octaprenyl3-methyl-6-methoxy- 1,4-benzoquinol in the cytosol. 2-Octaprenyl-6-methoxy-benzoquinol methylase (EC 2.1.1.201), no gene assigned.